Valine, leucine and isoleucine degradation in Pseudomonas stutzeri DSM 10701
Subsystem of Path2Models BMID000000142371, a genome-scale metabolic model of Pseudomonas stutzeri DSM 10701. It holds 25 reactions and 28 genes.
The model assigns no subsystems; reactions are grouped by the KEGG pathway of their KEGG reaction, so a group may be only a fragment of its pathway. Arrows are two-way because the pipeline did not curate directions.

reaction | equation | compartment | EC | gene rule | PMID
succinyl-CoA:acetoacetate CoA-transferase | acetoacetate + succinyl-CoA(5-) ⇌ acetoacetyl-CoA(4-) + succinate(2-) | intracellular | 2.8.3.5 | PSJM300_19075 or PSJM300_19080 | -
Acetyl-CoA:acetyl-CoA C-acetyltransferase | CoA + acetoacetyl-CoA(4-) ⇌ 2 acetyl-CoA(4-) | intracellular | 2.3.1.16, 2.3.1.9 | PSJM300_06545 or PSJM300_09940 or PSJM300_19085 | -
(S)-3-hydroxy-3-methylglutaryl-CoA acetoacetate-lyase (acetyl-CoA-forming) | acetoacetate + acetyl-CoA(4-) ⇌ (3S)-3-hydroxy-3-methylglutaryl-CoA(5-) | intracellular | 4.1.3.4 | PSJM300_06640 or PSJM300_09970 | -
(S)-3-Hydroxy-3-methylglutaryl-CoA hydro-lyase (trans-3-methylglutaconyl-CoA-forming) | H2O + 3-methylglutaconyl-CoA ⇌ (3S)-3-hydroxy-3-methylglutaryl-CoA(5-) | intracellular | 4.2.1.18 | PSJM300_09960 | -
3-Methylcrotonoyl-CoA:carbon-dioxide ligase (ADP-forming) | H(+) + ADP + phosphate + 3-methylglutaconyl-CoA ⇌ ATP + 3-methylbut-2-enoyl-CoA + bicarbonate | intracellular | 6.4.1.4 | PSJM300_09955 or PSJM300_09965 | -
3-Hydroxyisopentyl-CoA hydro-lyase | H2O + 3-methylbut-2-enoyl-CoA ⇌ 3-hydroxyisovaleryl-CoA | intracellular | 4.2.1.17 | PSJM300_06730 or PSJM300_06755 or PSJM300_10200 | -
3-methylbutanoyl-CoA:(acceptor) 2,3-oxidoreductase | H(+) + isovaleryl-CoA + FAD ⇌ H(+) + FADH2 + 3-methylbut-2-enoyl-CoA | intracellular | 1.3.8.4, 1.3.8.7, 1.3.99.10, 1.3.99.3 | PSJM300_09950 | -
(2S,3S)-3-Hydroxy-2-methylbutanoyl-CoA hydro-liase | H2O + 2-methylbut-2-enoyl-CoA ⇌ (2S,3S)-3-hydroxy-2-methylbutanoyl-CoA(4-) | intracellular | 4.2.1.17 | PSJM300_06730 or PSJM300_06755 or PSJM300_10200 | -
(2S,3S)-3-hydroxy-2-methylbutanoyl-CoA:NAD+ oxidoreductase | H(+) + NADH(2-) + 2-methylacetoacetyl-CoA(4-) ⇌ (2S,3S)-3-hydroxy-2-methylbutanoyl-CoA(4-) + NAD(+) | intracellular | 1.1.1.178, 1.1.1.35 | PSJM300_06755 | -
enzyme N6-(dihydrolipoyl)lysine:NAD+ oxidoreductase | H(+) + NADH(2-) + Enzyme N6-(lipoyl)lysine ⇌ dihydrolipoylprotein + NAD(+) | intracellular | 1.8.1.4 | PSJM300_13480 or PSJM300_13470 or PSJM300_13475 or PSJM300_02120 or PSJM300_02125 | -
(S)-2-methylbutanoyl-CoA:enzyme N6-(dihydrolipoyl)lysine S-(2-methylbutanoyl)transferase | dihydrolipoylprotein + 2-methylbutanoyl-CoA ⇌ CoA + [Dihydrolipoyllysine-residue (2-methylpropanoyl)transferase] S-(2-methylbutanoyl)dihydrolipoyllysine | intracellular | 2.3.1.168 | PSJM300_13480 | -
R07604 | H(+) + [Dihydrolipoyllysine-residue (2-methylpropanoyl)transferase] S-(2-methylbutanoyl)dihydrolipoyllysine + Thiamine diphosphate ⇌ 2-Methyl-1-hydroxybutyl-TPP + Enzyme N6-(lipoyl)lysine | intracellular | 1.2.4.4 | PSJM300_13480 | -
R07603 | 2 H(+) + (S)-3-methyl-2-oxovalerate + Thiamine diphosphate ⇌ CO(2) + 2-Methyl-1-hydroxybutyl-TPP | intracellular | 1.2.4.4 | PSJM300_13480 | -
(S)-Methylmalonate semialdehyde:NAD+ oxidoreductase (CoA-propanoylating) | CoA + NAD(+) + (S)-methylmalonate semialdehyde ⇌ NADH(2-) + CO(2) + propionyl-CoA(4-) | intracellular | 1.2.1.27 | PSJM300_02395 or PSJM300_09915 | -
(3R)-beta-leucine:NAD+ oxidoreductase(deaminating) | H2O + (3R)-beta-leucine zwitterion + NAD(+) ⇌ H(+) + NADH(2-) + NH4(+) + 3-oxo-4-methylpentanoate | intracellular | 1.4.1.9 | PSJM300_16285 | -
L-leucine:NAD+ oxidoreductase (deaminating) | H(+) + NADH(2-) + NH4(+) + 4-methyl-2-oxopentanoate ⇌ L-leucine zwitterion + H2O + NAD(+) | intracellular | 1.4.1.9 | PSJM300_16285 or PSJM300_02135 | -
L-Leucine:2-oxoglutarate aminotransferase | 4-methyl-2-oxopentanoate + L-glutamate ⇌ L-leucine zwitterion + 2-oxoglutarate | intracellular | 2.6.1.42, 2.6.1.6, 2.6.1.67 | PSJM300_02135 or PSJM300_16285 | -
L-Valine:2-oxoglutarate aminotransferase | 3-methyl-2-oxobutanoate + L-glutamate ⇌ L-valine zwitterion + 2-oxoglutarate | intracellular | 2.6.1.42, 2.6.1.6 | PSJM300_02135 or PSJM300_06085 or PSJM300_16285 | -
L-Isoleucine:2-oxoglutarate aminotransferase | 2-oxoglutarate + L-isoleucine zwitterion ⇌ (S)-3-methyl-2-oxovalerate + L-glutamate | intracellular | 2.6.1.42, 2.6.1.67 | PSJM300_02135 or PSJM300_16285 | -
L-Isoleucine:oxygen oxidoreductase (deaminating) | H2O + L-isoleucine zwitterion + dioxygen ⇌ NH4(+) + hydrogen peroxide + (S)-3-methyl-2-oxovalerate | intracellular | 1.4.3.2 | PSJM300_02135 | -
L-Valine:NAD+ oxidoreductase(deaminating) | H(+) + NADH(2-) + NH4(+) + 3-methyl-2-oxobutanoate ⇌ L-valine zwitterion + H2O + NAD(+) | intracellular | 1.4.1.23, 1.4.1.9 | PSJM300_16285 or PSJM300_02135 or PSJM300_06085 | -
3-Hydroxy-2-methylpropanoate:NAD+ oxidoreductase | 3-hydroxy-2-isobutyrate + NAD(+) ⇌ H(+) + NADH(2-) + (S)-methylmalonate semialdehyde | intracellular | 1.1.1.31, 1.1.1.35 | PSJM300_06755 | -
(S)-Methylmalonate semialdehyde:NAD+ oxidoreductase | H2O + NAD(+) + (S)-methylmalonate semialdehyde ⇌ 2 H(+) + NADH(2-) + methylmalonate(2-) | intracellular | 1.2.1.3 | PSJM300_06715 or PSJM300_10070 or PSJM300_11120 | -
L-Alanine:3-oxopropanoate aminotransferase | L-alanine zwitterion + (S)-methylmalonate semialdehyde ⇌ (S)-3-aminoisobutyric acid zwitterion + pyruvate | intracellular | 2.6.1.18 | PSJM300_18695 | -
(S)-3-Hydroxyisobutyryl-CoA hydro-lyase | H2O + methacrylyl-CoA ⇌ (S)-3-hydroxyisobutyryl-CoA | intracellular | 4.2.1.17 | PSJM300_06730 or PSJM300_06755 or PSJM300_10200 | -

Genes: PSJM300_13480, PSJM300_13470, PSJM300_13475, PSJM300_02120, PSJM300_02125, PSJM300_06545, PSJM300_09940, PSJM300_19085, PSJM300_06640, PSJM300_09970, PSJM300_19075, PSJM300_19080, PSJM300_16285, PSJM300_09960, PSJM300_09955, PSJM300_09965, PSJM300_06730, PSJM300_06755, PSJM300_10200, PSJM300_09950, PSJM300_02135, PSJM300_06085, PSJM300_06715, PSJM300_10070, PSJM300_11120, PSJM300_02395, PSJM300_09915, PSJM300_18695